farnesylcysteine salvage pathway in an organism or community that the file does not name
Subsystem of Generated from BioCyc Pathway/Genome Database (bernardnguyen/RetSynth), a genome-scale metabolic model of an organism or community that the file does not name. It holds 3 reactions and 2 genes.

1. CTP:2-trans,6-trans-farnesol O-phosphotransferase, EC 2.7.1.-
   (2E,6E)-farnesol + CTP -> H+ + (2E,6E)-farnesyl phosphate + CDP  (CCO-CYTOSOL)
   Genes: (AT5G58560) or ()

2. CTP:farnesyl-phosphate phosphotransferase, EC 2.7.4.-
   (2E,6E)-farnesyl phosphate + CTP -> (2E,6E)-farnesyl diphosphate + CDP  (CCO-CYTOSOL)

3. FC lyase, EC 1.8.3.6
   S-(2E,6E)-farnesyl-L-cysteine + oxygen + H2O -> (2E,6E)-farnesal + L-cysteine + hydrogen peroxide  (CCO-CYTOSOL)
   Genes: AT5G63910